One subsystem of AGORA2 Cutibacterium acnes TypeIA2 P acn33, a genome-scale metabolic model of Cutibacterium acnes TypeIA2 P acn33, version 2.01: 10 reactions and 20 genes.

reaction | equation | compartment | EC | gene rule | PMID
3, 4-Dihydroxyphenylethyleneglycol:NAD+ Oxidoreductase | 3,4-Dihydroxymandelaldehyde + H+ + NADH <-> 3,4-Dihydroxyphenylethyleneglycol + NAD+ | cytosol | 1.1.1.1 | WP_002520084.1 or WP_002515577.1 or TIA2EST2_RS10035 or TIA2EST2_RS00125 or TIA2EST2_RS02665 or TIA2EST2_RS05280 | -
2-hydroxyhepta-2,4-diene-1,7-dioate isomerase | 2-Hydroxyhepta-2-4-dienedioate <-> 2-Oxohept-3-ene-1,7-dioate | cytosol | 4.1.1.68 | WP_002516499.1 | -
Arogenate dehydrogenase (NAD+) | L-Arogenate + NAD+ <-> CO2 + NADH + L-tyrosine | cytosol | 1.3.1.43 | 1114966.3.1238_22.peg | -
Arogenate dehydrogenase (NADP+) | L-Arogenate + NADP+ <-> CO2 + NADPH + L-tyrosine | cytosol | 1.3.1.78 | TIA2EST2_RS05955 | -
Tyrosine Transaminase | 2-Oxoglutarate + L-tyrosine <-> 3-(4-hydroxyphenyl)pyruvate + L-glutamate | cytosol | 2.6.1.1, 2.6.1.5, 2.6.1.57, 2.6.1.9 | 1114966.3.1180_20.peg or 1114966.3.36_17.peg or 1114966.3.892_21.peg or 1114966.3.893_21.peg | -
4-Hydroxyphenylpyruvate:oxygen oxidoreductase (decarboxylating) | 2 3-(4-hydroxyphenyl)pyruvate + O2 -> 2 4-hydroxyphenylacetate + 2 CO2 | cytosol | - | WP_002516994.1 | -
3-Maleylpyruvate cis-trans-isomerase | Maleylpyruvate <-> 3-Fumarylpyruvate | cytosol | - | WP_002525657.1 or WP_074323604.1 | -
PrephenateNADP+ oxidoreductase(decarboxylating) | NADP+ + Prephenate -> 3-(4-hydroxyphenyl)pyruvate + CO2 + NADPH | cytosol | 1.3.1.13 | WP_011183816.1 | -
ATP:[protein]-L-tyrosine O-phosphotransferase (receptor-type) | ATP + H+ + Protein tyrosine <-> Protein Tyrosine Phosphate + ADP | cytosol | - | WP_007400874.1 or WP_002515030.1 | -
Catechol O-Methyltransferase | S-Adenosyl-L-methionine + Tyramine -> N-methyltyraminium + S-Adenosyl-L-homocysteine + H+ | cytosol | 2.1.1.6 | TIA2EST2_RS02115 | -

Subsystem: Tyrosine metabolism